One subsystem of model_modified (SysBioChalmers/EnzymeConstrained_humanModels), a genome-scale metabolic model of Homo sapiens: 2446 reactions and 523 genes (part 9 of 13).

reaction | equation | compartment | EC | gene rule | PMID
HMR_7639 | D-aspartate [extracellular] + H+ [extracellular] + K+ [cytosol] + 3 Na+ [extracellular] -> D-aspartate [cytosol] + H+ [cytosol] + K+ [extracellular] + 3 Na+ [cytosol] | several | - | SLC1A3 or SLC1A6 or SLC1A1 or SLC1A2 or SLC1A7 | -
HMR_7666 | biotin [extracellular] + H+ [extracellular] -> biotin [cytosol] + H+ [cytosol] | several | - | SLC16A1 | -
HMR_7667 | ATP [cytosol] + biotin [extracellular] + H2O [cytosol] + 2 Na+ [extracellular] -> ADP [cytosol] + biotin [cytosol] + 2 Na+ [cytosol] + Pi [cytosol] | several | - | SLC5A6 | -
HMR_7690 | PNP [cytosol] <-> PNP [extracellular] | several | - | - | -
HMR_7691 | ATP [cytosol] + cAMP [cytosol] + H2O [cytosol] -> ADP [cytosol] + cAMP [extracellular] + Pi [cytosol] | several | - | ABCC5 or ABCC4 | -
HMR_7692 | ATP [cytosol] + cGMP [cytosol] + H2O [cytosol] -> ADP [cytosol] + cGMP [extracellular] + Pi [cytosol] | several | - | ABCC5 or ABCC4 | -
HMR_7735 | heme [cytosol] <-> heme [extracellular] | several | - | SLC46A1 | 17129779
HMR_7896 | ethanolamine [cytosol] <-> ethanolamine [extracellular] | several | - | - | -
HMR 7898 | ITP [cytosol] <-> ITP [extracellular] | several | - | - | -
HMR 7900 | dITP [cytosol] <-> dITP [extracellular] | several | - | - | -
HMR_7904 | Na+ [extracellular] + selenate [extracellular] -> Na+ [cytosol] + selenate [cytosol] | several | - | SLC13A1 | -
HMR_7905 | ADP-ribose [cytosol] <-> ADP-ribose [extracellular] | several | - | CD38 | -
HMR_7946 | estrone 3-sulfate [extracellular] + 2 Na+ [extracellular] -> estrone 3-sulfate [cytosol] + 2 Na+ [cytosol] | several | - | SLC10A1 or SLC10A2 | -
HMR_7964 | ATP [cytosol] + estrone-glucuronide [cytosol] + H2O [cytosol] -> ADP [cytosol] + estrone-glucuronide [extracellular] + Pi [cytosol] | several | - | ABCC3 | -
HMR_7967 | androsterone-glucuronide [cytosol] + ATP [cytosol] + H2O [cytosol] -> ADP [cytosol] + androsterone-glucuronide [extracellular] + Pi [cytosol] | several | - | ABCC1 | -
HMR_7982 | ATP [cytosol] + etiocholan-3alpha-ol-17-one 3-glucuronide [cytosol] + H2O [cytosol] -> ADP [cytosol] + etiocholan-3alpha-ol-17-one 3-glucuronide [extracellular] + Pi [cytosol] | several | - | ABCC1 | -
HMR_7986 | 16-glucuronide-estriol [cytosol] + ATP [cytosol] + H2O [cytosol] -> 16-glucuronide-estriol [extracellular] + ADP [cytosol] + Pi [cytosol] | several | - | ABCC1 | -
HMR_7990 | 5alpha-dihydrotestosterone-glucuronide [cytosol] + ATP [cytosol] + H2O [cytosol] -> 5alpha-dihydrotestosterone-glucuronide [extracellular] + ADP [cytosol] + Pi [cytosol] | several | - | ABCC1 | -
HMR_7994 | vitamin D2 [cytosol] <-> vitamin D2 [extracellular] | several | - | - | -
HMR 8023 | L-lysine [cytosol] <-> L-lysine [extracellular] | several | - | - | -
Peptide (Lysine) Nuclear Transport via Diffusion | L-lysine [extracellular] <-> L-lysine [nucleus] | several | 3.1.4.17 | - | -
HMR_8031 | debrisoquin [cytosol] <-> debrisoquin [extracellular] | several | - | SLC22A2 | -
HMR_8042 | antipyrine [cytosol] <-> antipyrine [extracellular] | several | - | - | -
HMR_8057 | ebastine [cytosol] <-> ebastine [extracellular] | several | - | - | -
HMR_8225 | acetyl-CoA [cytosol] <-> acetyl-CoA [Golgi apparatus] | several | - | SLC33A1 | -
HMR_8340 | L-arabinose [cytosol] <-> L-arabinose [extracellular] | several | - | - | -
HMR 8374 | chitin-component [cytosol] <-> chitin-component [extracellular] | several | - | - | -
HMR 8567 | maltodecaose [cytosol] <-> maltodecaose [extracellular] | several | - | - | -
HMR_8586 | maltose [cytosol] <-> maltose [extracellular] | several | - | SLC2A3 | -
HMR_8595 | limonene [cytosol] <-> limonene [extracellular] | several | - | - | -
HMR_8612 | aquacob(III)alamin [extracellular] -> aquacob(III)alamin [cytosol] | several | - | - | -
HMR_8636 | cytosine [cytosol] <-> cytosine [extracellular] | several | - | SLC29A2 | -
HMR_8678 | cortisol [cytosol] <-> cortisol [extracellular] | several | - | - | -
HMR_8696 | beta-carotene [cytosol] <-> beta-carotene [extracellular] | several | - | - | -
HMR_8732 | 3 Na+ [extracellular] + selenate [extracellular] -> 3 Na+ [cytosol] + selenate [cytosol] | several | - | SLC13A1 | -
HMR_8760 | D-tagatose [extracellular] -> D-tagatose [cytosol] | several | - | - | -
HMR_8846 | dehydroascorbic acid [cytosol] <-> dehydroascorbic acid [extracellular] | several | - | SLC2A3 or SLC2A1 or SLC2A4 | -
HMR_8850 | ATP [cytosol] + H2O [cytosol] + testosterone glucuronide [cytosol] -> ADP [cytosol] + Pi [cytosol] + testosterone glucuronide [extracellular] | several | - | ABCC1 | -
HMR_8853 | 3 Na+ [extracellular] + thiosulfate [extracellular] -> 3 Na+ [cytosol] + thiosulfate [cytosol] | several | - | SLC13A1 | -
HMR_8889 | betaine [extracellular] + 2 Na+ [extracellular] -> betaine [cytosol] + 2 Na+ [cytosol] | several | - | SLC6A12 | -
HMR_8892 | ATP [cytosol] + H2O [cytosol] + K+ [extracellular] -> ADP [cytosol] + K+ [cytosol] + Pi [cytosol] | several | 3.6.3.10 | ATP12A or ATP4A or ATP4B | -
HMR_8913 | lactose [Golgi apparatus] -> lactose [cytosol] | several | - | - | -
HMR_8763 | lactose [cytosol] <-> lactose [lysosome] | several | - | - | -
HMR_8925 | Na+ [extracellular] + NH3 [cytosol] -> Na+ [cytosol] + NH3 [extracellular] | several | - | SLC9A3 or SLC9A1 or SLC9A2 | -
HMR_8929 | D-proline [extracellular] + H+ [extracellular] -> D-proline [cytosol] + H+ [cytosol] | several | - | SLC36A1 | -
HMR_8930 | ATP [cytosol] + H2O [cytosol] + 2 Na+ [extracellular] + pantothenate [extracellular] -> ADP [cytosol] + 2 Na+ [cytosol] + pantothenate [cytosol] + Pi [cytosol] | several | - | SLC5A6 | -
HMR_9173 | XTP [cytosol] <-> XTP [extracellular] | several | - | - | -
HMR 9178 | etiocholanolone [cytosol] <-> etiocholanolone [extracellular] | several | - | - | -
HMR_9183 | ADP-glucose [cytosol] <-> ADP-glucose [extracellular] | several | - | - | -
HMR 9184 | ADP-mannose [cytosol] <-> ADP-mannose [extracellular] | several | - | - | -
HMR 9185 | D-ribulose [cytosol] <-> D-ribulose [extracellular] | several | - | - | -
HMR 9189 | glycodeoxycholate [cytosol] <-> glycodeoxycholate [extracellular] | several | - | - | -
HMR_9192 | adrenaline [cytosol] <-> adrenaline [extracellular] | several | - | SLC22A2 or SLC29A4 or SLC22A1 | -
HMR_9193 | agmatine [cytosol] <-> agmatine [extracellular] | several | - | SLC22A2 | -
HMR_9607 | 2 Na+ [extracellular] + pantothenate [extracellular] -> 2 Na+ [cytosol] + pantothenate [cytosol] | several | - | SLC5A6 | -
HMR 9608 | lipoic acid [extracellular] + 2 Na+ [extracellular] -> lipoic acid [cytosol] + 2 Na+ [cytosol] | several | - | SLC5A6 | -
HMR 9609 | biotin [extracellular] + 2 Na+ [extracellular] -> biotin [cytosol] + 2 Na+ [cytosol] | several | - | SLC5A6 | -
Na+/succinate symporter | Na+ [extracellular] + succinate [extracellular] -> Na+ [cytosol] + succinate [cytosol] | several | - | SLC13A2 | -
HMR_9618 | 1-methylnicotinamide [cytosol] <-> 1-methylnicotinamide [extracellular] | several | - | SLC22A2 or SLC22A1 | -
HMR_4312 | D-glucitol [cytosol] <-> D-glucitol [extracellular] | several | - | ARCN1 or COPE or COPA or COPB1 or COPG2 or COPG1 or COPB2 | -
HMR 0182 | decanoyl-CoA [cytosol] <-> decanoyl-CoA [mitochondria] | several | - | - | -
HMR_0578 | acyl-CoA-CL pool [cytosol] -> acyl-CoA-CL pool [mitochondria] | several | - | - | 1550861
HMR 0962 | 5(S)-HPETE [cytosol] <-> 5(S)-HPETE [mitochondria] | several | - | - | -
HMR_1145 | 5-oxo-6-trans-LTB4 [cytosol] <-> 5-oxo-6-trans-LTB4 [mitochondria] | several | - | - | -
HMR 1243 | 20-COOH-10,11-dihydro-LTB4 [cytosol] <-> 20-COOH-10,11-dihydro-LTB4 [mitochondria] | several | - | - | -
HMR_1925 | cholesterol-STAR [cytosol] <-> cholesterol-STAR [mitochondria] | several | - | - | -
HMR_1936 | pregnenolone [cytosol] <-> pregnenolone [mitochondria] | several | - | - | -
HMR_1994 | 11-deoxycortisol [cytosol] -> 11-deoxycortisol [mitochondria] | several | - | - | 15583024
HMR_2008 | 11-deoxycorticosterone [cytosol] -> 11-deoxycorticosterone [mitochondria] | several | - | - | 15583024
HMR_2116 | vitamin D3 [cytosol] + H+ [inner mitochondria] -> H+ [mitochondria] + vitamin D3 [mitochondria] | several | - | FOSL1 | -
HMR_2141 | calcitriol + H+ + NADPH + O2 -> calcitetrol + H2O + NADP+ | mitochondria | 1.14.13.126 | CYP24A1 | -
HMR_3762 | 2-methyl-3-oxopropanoate [cytosol] <-> 2-methyl-3-oxopropanoate [mitochondria] | several | - | - | -
HMR_4720 | pantetheine [cytosol] <-> pantetheine [mitochondria] | several | - | - | -
HMR_4729 | N-pantothenoylcysteine [cytosol] <-> N-pantothenoylcysteine [mitochondria] | several | - | - | -
HMR_4743 | 5-aminolevulinate [cytosol] <-> 5-aminolevulinate [mitochondria] | several | - | - | -
HMR_4754 | protoporphyrinogen IX [cytosol] -> protoporphyrinogen IX [mitochondria] | several | - | ABCB6 | -
HMR 4756 | protoporphyrin [cytosol] <-> protoporphyrin [mitochondria] | several | - | ABCB6 | -
HMR_4760 | heme [cytosol] <-> heme [mitochondria] | several | - | ABCB6 | 17785948
HMR_4843 | GDP [cytosol] + GTP [mitochondria] <-> GDP [mitochondria] + GTP [cytosol] | several | - | ALDH3A1 or ALDH3B2 or ALDH1A3 | 11078702
HMR_4888 | H2O [cytosol] <-> H2O [mitochondria] | several | - | AQP8 | 3888072, 4684694
HMR_4914 | CoA [cytosol] <-> CoA [mitochondria] | several | - | SLC25A16 | 14598172
HMR_4951 | urea [cytosol] <-> urea [mitochondria] | several | - | AQP9 | 10505683, 10747366, 11546670, 12571750, 12856182, 8514890, 9124577
HMR_4979 | thymine [cytosol] -> thymine [mitochondria] | several | - | - | 12838422, 168203, 3728675, 8438778, 12006583, 14747464, 16595656, 17187757, 17279066, 6778226, 7479738, 7419607, 1260500
HMR_5022 | NH4+ [cytosol] <-> NH4+ [mitochondria] | several | - | RHAG or RHBG or RHCG | -
HMR_5036 | guanosine [mitochondria] -> guanosine [cytosol] | several | - | SLC29A1 | 12838422, 12006583, 14747464, 16595656, 17187757, 17279066, 7479738
HMR_5037 | guanosine [cytosol] <-> guanosine [extracellular] | several | - | SLC29A1 or SLC29A2 | 12838422, 12006583, 14747464, 16595656, 17187757, 17279066, 7479738
HMR_5129 | guanosine [extracellular] + Na+ [extracellular] -> guanosine [cytosol] + Na+ [cytosol] | several | - | SLC28A2 or SLC28A3 | 12856181, 10772724
HMR_7729 | guanosine [cytosol] <-> guanosine [lysosome] | several | - | SLC29A3 | -
Guanosine Transport in via Proton Symport Reversible | guanosine [extracellular] + H+ [extracellular] <-> guanosine [cytosol] + H+ [cytosol] | several | - | SLC28A3 | -
HMR_6360 | guanosine [extracellular] + 2 Na+ [extracellular] -> guanosine [cytosol] + 2 Na+ [cytosol] | several | - | SLC28A3 | 12856181
HMR_5043 | Pi [cytosol] + H+ [inner mitochondria] -> H+ [mitochondria] + Pi [mitochondria] | several | - | SLC25A3 | 14598172, 18406340, 2670944, 8132483
HMR_5222 | mitoApo-[ACP] [cytosol] -> mitoApo-[ACP] [mitochondria] | several | - | - | -
HMR_5225 | STAR [mitochondria] -> STAR [cytosol] | several | - | - | -
HMR_5227 | apocytochrome-C [cytosol] <-> apocytochrome-C [mitochondria] | several | - | - | -
HMR_5304 | dTMP [cytosol] <-> dTMP [mitochondria] | several | - | - | 17124168
HMR_6328 | ADP [cytosol] + ATP [mitochondria] <-> ADP [mitochondria] + ATP [cytosol] | several | - | SLC25A5 or SLC25A4 or ENSG00000169100 | 1459, 18406340, 8132483, 14598172
HMR_6338 | ATP [mitochondria] + dATP [cytosol] -> ATP [cytosol] + dATP [mitochondria] | several | - | SLC25A19 | 14598172
HMR_6339 | ATP [mitochondria] + dGTP [cytosol] -> ATP [cytosol] + dGTP [mitochondria] | several | - | SLC25A19 | 14598172
HMR_6340 | ATP [mitochondria] + dUTP [cytosol] -> ATP [cytosol] + dUTP [mitochondria] | several | - | SLC25A19 | 14598172
HMR_6341 | ADP [mitochondria] + dATP [cytosol] -> ADP [cytosol] + dATP [mitochondria] | several | - | SLC25A19 | 14598172
HMR_6342 | ADP [mitochondria] + dGTP [cytosol] -> ADP [cytosol] + dGTP [mitochondria] | several | - | SLC25A19 | 14598172
HMR_6343 | ADP [mitochondria] + dUTP [cytosol] -> ADP [cytosol] + dUTP [mitochondria] | several | - | SLC25A19 | 14598172
HMR_6389 | Pi [mitochondria] + sn-glycerol-3-phosphate [cytosol] -> Pi [cytosol] + sn-glycerol-3-phosphate [mitochondria] | several | - | SLC37A1 | 12811562
HMR_6431 | 13-carboxy-alpha-tocotrienol [cytosol] -> 13-carboxy-alpha-tocotrienol [mitochondria] | several | - | - | -
HMR_6438 | 3-carboxy-alpha-chromanol [cytosol] <-> 3-carboxy-alpha-chromanol [mitochondria] | several | - | - | -
HMR_6454 | gamma-carboxyethyl-hydroxychroman [mitochondria] -> gamma-carboxyethyl-hydroxychroman [cytosol] | several | - | - | -
HMR_6469 | 13-carboxy-gamma-tocopherol [cytosol] -> 13-carboxy-gamma-tocopherol [mitochondria] | several | - | - | -
HMR_6890 | 4-hydroxybenzoate [cytosol] <-> 4-hydroxybenzoate [mitochondria] | several | - | - | -
HMR_6902 | all-trans-decaprenyl-diphosphate [cytosol] <-> all-trans-decaprenyl-diphosphate [mitochondria] | several | - | - | -
HMR_7638 | H+ [inner mitochondria] -> H+ [mitochondria] | several | - | SLC25A14 or UCP1 or SLC25A27 or UCP3 or UCP2 | -
HMR 7757 | succinyl-CoA [cytosol] + H+ [inner mitochondria] -> H+ [mitochondria] + succinyl-CoA [mitochondria] | several | - | DBI | -
HMR 7758 | choloyl-CoA [cytosol] + H+ [inner mitochondria] -> choloyl-CoA [mitochondria] + H+ [mitochondria] | several | - | DBI | -
HMR_7769 | SAH [cytosol] + SAM [mitochondria] <-> SAH [mitochondria] + SAM [cytosol] | several | - | SLC25A26 | 14674884
HMR_7995 | vitamin D2 [cytosol] <-> vitamin D2 [mitochondria] | several | - | - | -
HMR_8356 | acetaldehyde [cytosol] <-> acetaldehyde [mitochondria] | several | - | - | -
HMR_8438 | dimethylglycine [cytosol] <-> dimethylglycine [mitochondria] | several | - | - | -
HMR 8505 | lactaldehyde [cytosol] <-> lactaldehyde [mitochondria] | several | - | - | -
HMR 8510 | (R)-S-lactoylglutathione [cytosol] <-> (R)-S-lactoylglutathione [mitochondria] | several | - | - | -
HMR_8562 | indole-3-acetaldehyde [cytosol] <-> indole-3-acetaldehyde [mitochondria] | several | - | - | -
HMR_8614 | cob(II)alamin [cytosol] -> cob(II)alamin [mitochondria] | several | - | ENSG00000151611 | -
HMR 8776 | hydroxypyruvate [cytosol] <-> hydroxypyruvate [mitochondria] | several | - | - | -
HMR_8785 | imidazole-4-acetaldehyde [cytosol] <-> imidazole-4-acetaldehyde [mitochondria] | several | - | - | -
HMR_8891 | sn-glycerol-3-phosphate [cytosol] -> sn-glycerol-3-phosphate [mitochondria] | several | - | - | -
HMR 1135 | 20-COOH-LTB4 [cytosol] <-> 20-COOH-LTB4 [peroxisome] | several | - | - | -
HMR_1144 | 5-oxo-6-trans-LTB4 [cytosol] <-> 5-oxo-6-trans-LTB4 [peroxisome] | several | - | - | -
HMR_1443 | (R)-mevalonate [cytosol] <-> (R)-mevalonate [peroxisome] | several | - | SLC16A1 | 17180682
HMR_2407 | (6Z,9Z,12Z,15Z,18Z)-tetracosapentaenoyl-CoA [cytosol] <-> (6Z,9Z,12Z,15Z,18Z)-tetracosapentaenoyl-CoA [peroxisome] | several | - | ABCD1 | -
HMR_2509 | (6Z,9Z,12Z,15Z,18Z,21Z)-tetracosahexaenoyl-CoA [cytosol] <-> (6Z,9Z,12Z,15Z,18Z,21Z)-tetracosahexaenoyl-CoA [peroxisome] | several | - | ABCD1 | -
HMR_3017 | (13Z)-eicosenoyl-CoA [cytosol] + ATP [cytosol] + H2O [cytosol] -> (13Z)-eicosenoyl-CoA [peroxisome] + ADP [cytosol] + Pi [cytosol] | several | - | IDH3G or PDZD4 or ABCD1 or SLC6A8 or PNCK or DUSP9 or SSR4 or SRPK3 or BCAP31 or PLXNB3 or L1CAM | 18619829
HMR 3018 | tricosanoyl-CoA [cytosol] <-> tricosanoyl-CoA [peroxisome] | several | - | ABCD1 | -
HMR_3020 | (15Z)-tetracosenoyl-CoA [cytosol] -> (15Z)-tetracosenoyl-CoA [peroxisome] | several | - | ABCD1 | -
HMR 3021 | 12,15,18,21-tetracosatetraenoyl-CoA [cytosol] <-> 12,15,18,21-tetracosatetraenoyl-CoA [peroxisome] | several | - | ABCD1 | -
HMR_3022 | hexacosanoyl-CoA [cytosol] <-> hexacosanoyl-CoA [peroxisome] | several | - | ABCD1 | 18757502
HMR 3023 | hexacosenoyl-CoA [cytosol] -> hexacosenoyl-CoA [peroxisome] | several | - | ABCD1 | -
HMR_3024 | (9Z,12Z,15Z,18Z,21Z)-tetracosapentaenoyl-CoA [cytosol] <-> (9Z,12Z,15Z,18Z,21Z)-tetracosapentaenoyl-CoA [peroxisome] | several | - | ABCD1 | -
HMR_3025 | (9Z,12Z,15Z,18Z)-tetracosatetraenoyl-CoA [cytosol] <-> (9Z,12Z,15Z,18Z)-tetracosatetraenoyl-CoA [peroxisome] | several | - | ABCD1 | -
HMR_3473 | AMP [peroxisome] + ATP [cytosol] -> AMP [cytosol] + ATP [peroxisome] | several | - | SLC25A17 | 16756494, 9874197, 12445829, 14598172, 18406340, 9759482
HMR_3947 | H2O2 [cytosol] <-> H2O2 [peroxisome] | several | - | - | -
HMR_4393 | DHAP [cytosol] <-> DHAP [peroxisome] | several | - | - | 17045662
HMR_4908 | ADP [cytosol] + ATP [peroxisome] <-> ADP [peroxisome] + ATP [cytosol] | several | - | NME1-NME2 or NME3 or NME4 or NME5 or NME7 or AK9 or NME6 or NME1 or NME2 | 1459, 18406340, 8132483, 14598172
HMR_6928 | spermine [cytosol] <-> spermine [peroxisome] | several | - | - | -
HMR_7590 | acylglycerone-phosphate [cytosol] <-> acylglycerone-phosphate [peroxisome] | several | - | - | -
HMR_7596 | alkyl-glycerone-3-phosphate [cytosol] <-> alkyl-glycerone-3-phosphate [peroxisome] | several | - | - | -
HMR_7705 | glycolate [cytosol] -> glycolate [peroxisome] | several | - | - | -
HMR_8414 | O2- [cytosol] <-> O2- [peroxisome] | several | - | - | -
HMR_8754 | hypoxanthine [cytosol] -> hypoxanthine [peroxisome] | several | - | - | -
HMR_8756 | ethanol [cytosol] <-> ethanol [peroxisome] | several | - | - | -
HMR_9678 | palmitate [peroxisome] -> palmitate [cytosol] | several | - | - | -
HMR_4535 | CMP-N-acetylneuraminate [cytosol] <-> CMP-N-acetylneuraminate [nucleus] | several | - | SLC35A1 | -
HMR 6617 | thioredoxin [cytosol] <-> thioredoxin [nucleus] | several | - | - | -
HMR_7763 | H2O2 [cytosol] <-> H2O2 [nucleus] | several | - | - | -
HMR_7765 | SAM [cytosol] <-> SAM [nucleus] | several | - | - | -
HMR_7767 | SAH [cytosol] <-> SAH [nucleus] | several | - | - | -
HMR_7786 | ATP [cytosol] <-> ATP [nucleus] | several | - | - | -
HMR_7792 | GTP [cytosol] <-> GTP [nucleus] | several | - | - | -
HMR_7796 | UTP [cytosol] <-> UTP [nucleus] | several | - | NUP160 or NUP133 or NUP37 or NUP50 or NUP188 or NUP93 or NUP88 or NUP98 or NUP107 or NUP155 or NUP43 or NUP153 or NUP85 or NUP214 or NUP210 or NUP42 or NUP54 or NUP58 or NUP210L or RANBP2 or NUP205 or NUP35 or NUP62CL or NUP62 or LENG9 | -
HMR_8028 | N6,N6,N6-trimethyl-L-lysine [nucleus] -> N6,N6,N6-trimethyl-L-lysine [endoplasmic reticulum] | several | - | - | -
HMR_8082 | cGMP [cytosol] <-> cGMP [nucleus] | several | - | - | -
HMR_8412 | O2- [cytosol] <-> O2- [nucleus] | several | - | - | -
HMR_8639 | DNA [cytosol] <-> DNA [nucleus] | several | - | - | -
HMR_8789 | nicotinamide D-ribonucleotide [cytosol] <-> nicotinamide D-ribonucleotide [nucleus] | several | - | - | -
HMR_8837 | phosphatidylinositol-4,5-bisphosphate [cytosol] <-> phosphatidylinositol-4,5-bisphosphate [nucleus] | several | - | - | -
HMR_8840 | 1D-myo-inositol-1,3,4,6-tetrakisphosphate [cytosol] <-> 1D-myo-inositol-1,3,4,6-tetrakisphosphate [nucleus] | several | - | - | -
HMR_8844 | 1D-myo-inositol-bisdiphosphate-tetrakisphosphate [cytosol] <-> 1D-myo-inositol-bisdiphosphate-tetrakisphosphate [nucleus] | several | - | - | -
HMR_8845 | triphosphate [cytosol] <-> triphosphate [nucleus] | several | - | - | -
HMR_8638 | se-adenosylselenomethionine [cytosol] <-> se-adenosylselenomethionine [nucleus] | several | - | - | -
HMR 0831 | GM1 [cytosol] <-> GM1 [lysosome] | several | - | - | -
HMR_0929 | PAPS [cytosol] <-> PAPS [lysosome] | several | - | - | -
HMR_1917 | cholesterol [cytosol] <-> cholesterol [lysosome] | several | - | HDLBP or NPC1 | -
HMR_5046 | cholesterol [lysosome] <-> cholesterol [mitochondria] | several | - | STARD3 | -
HMR_3987 | chitobiose [extracellular] -> chitobiose [lysosome] | several | - | - | 17267599
HMR_4907 | ADP [lysosome] + ATP [cytosol] -> ADP [cytosol] + ATP [lysosome] | several | - | NME1-NME2 or NME3 or NME4 or NME5 or NME7 or AK9 or NME6 or NME1 or NME2 | 1459, 18406340, 8132483, 14598172
HMR_5047 | Pi [lysosome] -> Pi [cytosol] | several | - | SLC25A19 | 8691743
HMR_5048 | arginine [lysosome] -> arginine [cytosol] | several | - | SLC36A1 | 17466261, 7718542, 10049700, 10072483, 10391915, 10574970, 11004451, 11311135, 11389679, 11557028, 11564694, 11742812, 11827462, 12117417, 12824232, 14574404, 14770310, 7690540, 9751058, 9759917, 12883891, 16288981, 1904693, 4424190, 6432599, 9868191, 15465786, 16082501
HMR_5049 | asparagine [lysosome] -> asparagine [cytosol] | several | - | SLC36A1 | 11452978
HMR_5050 | aspartate [lysosome] -> aspartate [cytosol] | several | - | SLC36A1 | -
HMR_5051 | cysteine [lysosome] -> cysteine [cytosol] | several | - | SLC36A1 | 911815
HMR_5052 | glutamine [lysosome] -> glutamine [cytosol] | several | - | SLC36A1 | 11311135, 11742806, 15280038, 16785209, 9829974
HMR_5053 | glycine [lysosome] -> glycine [cytosol] | several | - | SLC36A1 | 16171773, 911815
HMR_5054 | histidine [lysosome] -> histidine [cytosol] | several | - | SLC36A1 | 14770310, 11004451, 15465786, 16082501, 17466261, 7718542, 10049700, 10072483, 10391915, 10574970, 11311135, 11389679, 11557028, 11564694, 11742812, 11827462, 12117417, 12824232, 14574404, 7690540, 9751058, 9759917, 12883891, 16288981, 1904693, 4424190, 6432599, 9868191
HMR_5055 | leucine [lysosome] -> leucine [cytosol] | several | - | SLC36A1 | 911815, 12930836, 16288981
HMR_5056 | lysine [lysosome] -> lysine [cytosol] | several | - | SLC36A1 | 17466261, 7718542, 10049700, 10072483, 10391915, 10574970, 11004451, 11311135, 11389679, 11557028, 11564694, 11742812, 11827462, 12117417, 12824232, 14574404, 14770310, 7690540, 9751058, 9759917, 12883891, 16288981, 1904693, 4424190, 6432599, 9868191, 15465786, 16082501
HMR_5057 | methionine [lysosome] -> methionine [cytosol] | several | - | SLC36A1 | 12930836, 16288981, 911815, 10049700, 10574970, 11389679, 11557028, 11564694, 12824232, 14574404
HMR_5058 | phenylalanine [lysosome] -> phenylalanine [cytosol] | several | - | SLC36A1 | 10049700, 10574970, 11389679, 11557028, 11564694, 12824232, 14574404
HMR_5059 | proline [lysosome] -> proline [cytosol] | several | - | SLC36A1 | 11004451, 911815
HMR_5060 | serine [lysosome] -> serine [cytosol] | several | - | SLC36A1 | 11004451, 911815
HMR_5061 | tryptophan [lysosome] -> tryptophan [cytosol] | several | - | SLC36A1 | -
HMR_5062 | tyrosine [lysosome] -> tyrosine [cytosol] | several | - | OCA2 or SLC36A1 | 12930836, 16288981, 911815, 10049700, 10574970, 11389679, 11557028, 11564694, 12824232, 14574404
HMR_5063 | valine [lysosome] -> valine [cytosol] | several | - | SLC36A1 | -
HMR_5064 | alanine [lysosome] -> alanine [cytosol] | several | - | SLC36A1 | 4684694, 911815
HMR_5065 | isoleucine [lysosome] -> isoleucine [cytosol] | several | - | SLC36A1 | 11004451, 11078698, 11311135, 11742806, 16785209, 911815
HMR_5066 | threonine [lysosome] -> threonine [cytosol] | several | - | SLC36A1 | 911815
HMR_5067 | glutamate [lysosome] -> glutamate [cytosol] | several | - | SLC36A1 | -
HMR_5199 | antichymotrypsin [extracellular] -> antichymotrypsin [lysosome] | several | - | - | -
HMR_5214 | haptoglobin [extracellular] -> haptoglobin [lysosome] | several | - | - | -
HMR_7196 | H+ [cytosol] + N-acetylneuraminate [cytosol] <-> H+ [lysosome] + N-acetylneuraminate [lysosome] | several | - | SLC17A5 | -
HMR_7224 | heparan sulfate proteoglycan [extracellular] -> heparan sulfate proteoglycan [lysosome] | several | - | - | -
HMR_7252 | D-xylose [lysosome] -> D-xylose [cytosol] | several | - | - | -
HMR_8867 | D-xylose [cytosol] <-> D-xylose [extracellular] | several | - | SLC2A3 | -
HMR_7283 | L-asparagine [cytosol] <-> L-asparagine [lysosome] | several | - | - | -
HMR_7284 | L-asparagine [lysosome] <-> L-asparagine [endoplasmic reticulum] | several | - | - | -
HMR_7374 | keratan sulfate I [extracellular] -> keratan sulfate I [lysosome] | several | - | - | -
HMR_7483 | keratan sulfate II (core 4-linked) [extracellular] -> keratan sulfate II (core 4-linked) [lysosome] | several | - | - | -
HMR_7512 | chondroitin sulfate B - dermatan sulfate (IdoA2S-GalNAc4S) proteoglycan [extracellular] -> chondroitin sulfate B - dermatan sulfate (IdoA2S-GalNAc4S) proteoglycan [lysosome] | several | - | - | -
HMR_7524 | chondroitin sulfate C (GalNAc6S-GlcA) proteoglycan [extracellular] -> chondroitin sulfate C (GalNAc6S-GlcA) proteoglycan [lysosome] | several | - | - | -
HMR_7540 | chondroitin sulfate D (GlcNAc6S-GlcA2S) proteoglycan [extracellular] -> chondroitin sulfate D (GlcNAc6S-GlcA2S) proteoglycan [lysosome] | several | - | - | -
HMR_7556 | chondroitin sulfate E (GalNAc4,6diS-GlcA) proteoglycan [extracellular] -> chondroitin sulfate E (GalNAc4,6diS-GlcA) proteoglycan [lysosome] | several | - | - | -
HMR_7581 | PA6 [extracellular] -> PA6 [lysosome] | several | - | - | -
HMR_7584 | n2m2nmasn [extracellular] -> n2m2nmasn [lysosome] | several | - | - | -
HMR 7711 | AMP [cytosol] <-> AMP [lysosome] | several | - | - | -
HMR 7720 | CMP [cytosol] <-> CMP [lysosome] | several | - | - | -
HMR 7724 | dTMP [cytosol] <-> dTMP [lysosome] | several | - | - | -
HMR_7730 | CoA [cytosol] <-> CoA [lysosome] | several | - | - | -
HMR_7762 | H2O2 [cytosol] <-> H2O2 [lysosome] | several | - | - | -
HMR_7924 | 10-formyl-THF-glu(7) [cytosol] -> 10-formyl-THF-glu(7) [lysosome] | several | - | - | -
HMR_8125 | heptaglutamyl-folate(DHF) [cytosol] -> heptaglutamyl-folate(DHF) [lysosome] | several | - | - | -
HMR_8127 | heptaglutamyl-folate(THF) [cytosol] -> heptaglutamyl-folate(THF) [lysosome] | several | - | - | -
HMR_8200 | alpha-GalNAc-globoside [cytosol] <-> alpha-GalNAc-globoside [lysosome] | several | - | - | -
HMR_8208 | sulfatide galactocerebroside [cytosol] <-> sulfatide galactocerebroside [lysosome] | several | - | - | -
HMR 8590 | maltotriose [cytosol] <-> maltotriose [lysosome] | several | - | - | -
HMR_8753 | methanol [cytosol] <-> methanol [lysosome] | several | - | - | -
HMR_8887 | glucuronate [cytosol] + H+ [cytosol] <-> glucuronate [lysosome] + H+ [lysosome] | several | - | SLC17A5 | -
HMR_8908 | H+ [cytosol] + L-iduronic acid [cytosol] <-> H+ [lysosome] + L-iduronic acid [lysosome] | several | - | SLC17A5 | -
HMR_0612 | CDP-diacylglycerol-LD-PI pool [lysosome] -> CDP-diacylglycerol-LD-PI pool [endoplasmic reticulum] | several | - | - | -
HMR_5252 | PE-LD pool [lysosome] -> PE-LD pool [endoplasmic reticulum] | several | - | - | -
Transport of Lysophosphatidylethanolamine | 2 PE-LD pool [cytosol] <-> 2 PE-LD pool [endoplasmic reticulum] | several | - | FABP1 | 9555061, 9054409, 9082452
HMR 7198 | L-serine [lysosome] <-> L-serine [endoplasmic reticulum] | several | - | - | -
HMR_0731 | ceramide pool [cytosol] -> ceramide pool [Golgi apparatus] | several | - | CERT1 | -
HMR_0734 | PC-LD pool [cytosol] <-> PC-LD pool [Golgi apparatus] | several | - | - | -
HMR_0918 | UDP-galactose [cytosol] + UMP [Golgi apparatus] <-> UDP-galactose [Golgi apparatus] + UMP [cytosol] | several | - | SLC35A3 or SLC35D2 or SLC35B4 | -
HMR 7715 | UMP [cytosol] <-> UMP [lysosome] | several | - | - | -
HMR_4125 | UDP-xylose [cytosol] + UMP [Golgi apparatus] <-> UDP-xylose [Golgi apparatus] + UMP [cytosol] | several | - | SLC35B4 | -
HMR_7204 | UDP-glucuronate [cytosol] + UMP [Golgi apparatus] <-> UDP-glucuronate [Golgi apparatus] + UMP [cytosol] | several | - | - | -
HMR_7433 | UDP-N-acetyl-D-galactosamine [cytosol] + UMP [Golgi apparatus] <-> UDP-N-acetyl-D-galactosamine [Golgi apparatus] + UMP [cytosol] | several | - | SLC35A2 | -
HMR_7434 | UDP-N-acetylglucosamine [cytosol] + UMP [Golgi apparatus] <-> UDP-N-acetylglucosamine [Golgi apparatus] + UMP [cytosol] | several | - | SLC35D2 | -
HMR_4880 | UDP-glucuronate [cytosol] + UMP [endoplasmic reticulum] <-> UDP-glucuronate [endoplasmic reticulum] + UMP [cytosol] | several | - | SLC35D1 | 9759482
HMR 1916 | cholesterol [cytosol] <-> cholesterol [Golgi apparatus] | several | - | HDLBP or NPC1 | -
HMR_7201 | Xyl-L-Ser [endoplasmic reticulum] -> Xyl-L-Ser [Golgi apparatus] | several | - | - | -
HMR 7431 | L-serine [cytosol] <-> L-serine [Golgi apparatus] | several | - | - | -
HMR_7435 | UDP-N-acetylglucosamine [cytosol] -> UDP-N-acetylglucosamine [Golgi apparatus] | several | - | - | -
HMR_7693 | CMP [Golgi apparatus] + CMP-N-acetylneuraminate [cytosol] <-> CMP [cytosol] + CMP-N-acetylneuraminate [Golgi apparatus] | several | - | SLC35A1 | -
HMR_7733 | GDP-L-fucose [cytosol] + GMP [Golgi apparatus] <-> GDP-L-fucose [Golgi apparatus] + GMP [cytosol] | several | - | SLC35C1 | -
HMR 7727 | GMP [cytosol] <-> GMP [lysosome] | several | - | - | -
HMR_7740 | PAPS [cytosol] <-> PAPS [Golgi apparatus] | several | - | SLC35B2 | -
HMR_7743 | GDP [cytosol] + H+ [cytosol] <-> GDP [Golgi apparatus] + H+ [Golgi apparatus] | several | - | KPNA6 or XPO7 or XPO6 | -
HMR 8084 | cGMP [cytosol] <-> cGMP [Golgi apparatus] | several | - | - | -
HMR 8086 | cAMP [cytosol] <-> cAMP [Golgi apparatus] | several | - | - | -
HMR_8146 | glucosylceramide pool [cytosol] <-> glucosylceramide pool [Golgi apparatus] | several | - | CERT1 | -
HMR_8193 | N-acetylgalactosamine [cytosol] <-> N-acetylgalactosamine [Golgi apparatus] | several | - | - | -
HMR_8199 | alpha-GalNAc-globoside [cytosol] <-> alpha-GalNAc-globoside [Golgi apparatus] | several | - | - | -
HMR_8207 | sulfatide galactocerebroside [cytosol] <-> sulfatide galactocerebroside [Golgi apparatus] | several | - | - | -
HMR_7307 | (alpha-D-mannosyl)8-beta-D-mannosyl-diacetylchitobiosyl-L-asparagine (protein) [endoplasmic reticulum] -> (alpha-D-mannosyl)8-beta-D-mannosyl-diacetylchitobiosyl-L-asparagine (protein) [Golgi apparatus] | several | - | - | -
HMR_1809 | 5beta-cholestan-3alpha,7alpha,12alpha-triol [cytosol] <-> 5beta-cholestan-3alpha,7alpha,12alpha-triol [endoplasmic reticulum] | several | - | - | -
HMR 0020 | cholesterol-ester pool [cytosol] <-> cholesterol-ester pool [endoplasmic reticulum] | several | - | - | -
HMR_0461 | PC-LD pool [cytosol] <-> PC-LD pool [endoplasmic reticulum] | several | - | PCTP | -
HMR_0664 | TAG-LD pool [cytosol] <-> TAG-LD pool [endoplasmic reticulum] | several | - | DAGLA or DAGLB | 10856719
HMR_0730 | ceramide pool [cytosol] <-> ceramide pool [endoplasmic reticulum] | several | - | VAPA or CERT1 or VAPB or CSNK1G2 or PPM1L or PRKD1 | 10856719
HMR 0966 | 5(S)-HETE [cytosol] -> 5(S)-HETE [endoplasmic reticulum] | several | - | - | -
HMR_1143 | 5-oxo-6-trans-LTB4 [cytosol] <-> 5-oxo-6-trans-LTB4 [endoplasmic reticulum] | several | - | - | -
HMR_1189 | 5-oxo-(6E)-12-epi-LTB4 [cytosol] <-> 5-oxo-(6E)-12-epi-LTB4 [endoplasmic reticulum] | several | - | - | -
HMR_1269 | 10,11-dihydro-LTB4-CoA [cytosol] -> 10,11-dihydro-LTB4-CoA [endoplasmic reticulum] | several | - | - | -
Prostaglandin-Endoperoxide Synthase | 2 H+ [cytosol] + prostaglandin G1 [cytosol] <-> H2O [endoplasmic reticulum] + prostaglandin H1 [cytosol] | several | 1.14.99.1 | PTGS2 or PTGS1 | -
HMR_2554 | leukotriene B5 [cytosol] <-> leukotriene B5 [endoplasmic reticulum] | several | - | - | -
HMR_4856 | glucose-6-phosphate [cytosol] <-> glucose-6-phosphate [endoplasmic reticulum] | several | - | GPI or SLC37A4 | 11879177, 12062448
HMR_4878 | UDP-glucose [cytosol] <-> UDP-glucose [endoplasmic reticulum] | several | - | - | 7050120
HMR_4881 | UDP-N-acetylglucosamine [cytosol] + UMP [endoplasmic reticulum] -> UDP-N-acetylglucosamine [endoplasmic reticulum] + UMP [cytosol] | several | - | SLC35D2 | 12759756, 17466261, 9759482
HMR_4894 | O2 [cytosol] <-> O2 [endoplasmic reticulum] | several | - | - | -
HMR_4906 | ADP [endoplasmic reticulum] + ATP [cytosol] -> ADP [cytosol] + ATP [endoplasmic reticulum] | several | - | NME1-NME2 or NME3 or NME4 or NME5 or NME7 or AK9 or NME6 or NME1 or NME2 | 1459, 18406340, 8132483, 14598172
HMR_5342 | H+ [cytosol] + Pi [cytosol] <-> H+ [endoplasmic reticulum] + Pi [endoplasmic reticulum] | several | - | SLC17A7 or SLC17A3 | 8691743
HMR 6385 | UDP-galactose [cytosol] + UMP [endoplasmic reticulum] -> UDP-galactose [endoplasmic reticulum] + UMP [cytosol] | several | - | SLC35A2 | 12759756
HMR_6386 | glucose-6-phosphate [cytosol] + Pi [endoplasmic reticulum] -> glucose-6-phosphate [endoplasmic reticulum] + Pi [cytosol] | several | - | SLC37A4 | 12811562
HMR_6425 | alpha-tocotrienol [cytosol] <-> alpha-tocotrienol [endoplasmic reticulum] | several | - | - | -
HMR_6445 | 13-carboxy-gamma-tocotrienol [endoplasmic reticulum] -> 13-carboxy-gamma-tocotrienol [cytosol] | several | - | - | -
HMR_6446 | 13-carboxy-gamma-tocotrienol [cytosol] -> 13-carboxy-gamma-tocotrienol [mitochondria] | several | - | - | -
HMR_6463 | gamma-tocopherol [cytosol] <-> gamma-tocopherol [endoplasmic reticulum] | several | - | - | -
HMR_6475 | alpha-tocopherol [cytosol] <-> alpha-tocopherol [endoplasmic reticulum] | several | - | - | -
HMR_6480 | 13-carboxy-alpha-tocopherol [endoplasmic reticulum] -> 13-carboxy-alpha-tocopherol [cytosol] | several | - | - | -
HMR_6481 | 13-carboxy-alpha-tocopherol [cytosol] -> 13-carboxy-alpha-tocopherol [mitochondria] | several | - | - | -
HMR_7262 | dolichol [cytosol] <-> dolichol [endoplasmic reticulum] | several | - | - | -
HMR_7272 | dolichyl-phosphate-D-mannose [cytosol] -> dolichyl-phosphate-D-mannose [endoplasmic reticulum] | several | - | - | -
HMR_7273 | G00006 [cytosol] -> G00006 [endoplasmic reticulum] | several | - | - | -
HMR_7789 | FADH2 [cytosol] -> FADH2 [endoplasmic reticulum] | several | - | - | -
HMR_7929 | 11-deoxycortisol [cytosol] <-> 11-deoxycortisol [endoplasmic reticulum] | several | - | - | -
HMR 7947 | pregnenolone sulfate [cytosol] <-> pregnenolone sulfate [endoplasmic reticulum] | several | - | - | -
HMR_7963 | estrone-glucuronide [cytosol] <-> estrone-glucuronide [endoplasmic reticulum] | several | - | - | -
HMR_7966 | androsterone-glucuronide [cytosol] <-> androsterone-glucuronide [endoplasmic reticulum] | several | - | - | -
HMR_7969 | estradiol-17beta [cytosol] <-> estradiol-17beta [endoplasmic reticulum] | several | - | - | -
HMR_7981 | etiocholan-3alpha-ol-17-one 3-glucuronide [cytosol] <-> etiocholan-3alpha-ol-17-one 3-glucuronide [endoplasmic reticulum] | several | - | - | -
HMR_7985 | 16-glucuronide-estriol [cytosol] <-> 16-glucuronide-estriol [endoplasmic reticulum] | several | - | - | -
HMR_7989 | 5alpha-dihydrotestosterone-glucuronide [cytosol] <-> 5alpha-dihydrotestosterone-glucuronide [endoplasmic reticulum] | several | - | - | -
HMR_8234 | sphingosine-1-phosphate [cytosol] <-> sphingosine-1-phosphate [endoplasmic reticulum] | several | - | - | -
HMR_8239 | sphinganine-1-phosphate [cytosol] <-> sphinganine-1-phosphate [endoplasmic reticulum] | several | - | - | -
HMR_8350 | D-glucurono-6,3-lactone [cytosol] <-> D-glucurono-6,3-lactone [endoplasmic reticulum] | several | - | - | -
HMR_8851 | testosterone glucuronide [cytosol] <-> testosterone glucuronide [endoplasmic reticulum] | several | - | - | -
HMR 9177 | etiocholanolone [cytosol] <-> etiocholanolone [endoplasmic reticulum] | several | - | - | -
HMR_9732 | glycophosphatidylinositol-(GPI)-anchored-protein-precursor [endoplasmic reticulum] <-> glycophosphatidylinositol-(GPI)-anchored-protein-precursor [cytosol] | several | - | - | -
HMR_9731 | glycophosphatidylinositol-(GPI)-anchored-protein-precursor [cytosol] <-> glycophosphatidylinositol-(GPI)-anchored-protein-precursor [extracellular] | several | - | - | -
Glucuronidated Compound Transport | 5alpha-dihydrotestosterone-glucuronide [cytosol] + ATP [cytosol] + H2O [cytosol] -> 5alpha-dihydrotestosterone-glucuronide [extracellular] + ADP [cytosol] + H+ [cytosol] + Pi [cytosol] | several | - | ABCC1 | -

Subsystem: Transport reactions